One subsystem of AGORA2 Ruminococcaceae nov ERR1022443, a genome-scale metabolic model of Ruminococcaceae nov ERR1022443, version 2.01: 15 reactions and 10 genes.

reaction | equation | compartment | EC | gene rule | PMID
L-aspartate oxidase | L-aspartate + Water + O2 => Hydrogen peroxide + Ammonium + Oxaloacetate | cytosol | 1.4.3.16 | ERR1022443.contigs.RAST.CDS.2056 | -
L-aspartate oxidase | L-aspartate + Fumarate => proton + Iminoaspartate + Succinate | cytosol | 1.4.3.16 | - | -
quinolinate synthase | Dihydroxyacetone phosphate + Iminoaspartate => 2 Water + hydrogenphosphate + quinolinate(2-) | cytosol | 4.1.99.- | ERR1022443.contigs.RAST.CDS.2057 | -
Nicotinate-Nucleotide Diphosphorylase (Carboxylating) | 2 proton + 5-Phospho-alpha-D-ribose 1-diphosphate + quinolinate(2-) => Carbon dioxide + Nicotinate D-ribonucleotide + Diphosphate | cytosol | 2.4.2.19 | ERR1022443.contigs.RAST.CDS.2055 | -
Nicotinate-Nucleotide Adenylyltransferase | ATP + proton + Nicotinate D-ribonucleotide => Deamino-NAD+ + Diphosphate | cytosol | 2.7.7.1, 2.7.7.18 | ERR1022443.contigs.RAST.CDS.2768 | -
NAD synthase (nh3) | ATP + Deamino-NAD+ + Ammonium => AMP + proton + Nicotinamide adenine dinucleotide + Diphosphate | cytosol | 6.3.1.5, 6.3.5.1 | ERR1022443.contigs.RAST.CDS.2510 | -
NAD Synthase (Glutamine-Hydrolysing) | ATP + Deamino-NAD+ + L-glutamine + Water => AMP + L-glutamate + proton + Nicotinamide adenine dinucleotide + Diphosphate | cytosol | 6.3.5.1 | ERR1022443.contigs.RAST.CDS.2510 | -
Nicotinate-nucleotide dimethylbenzimidazole phosphoribosyltransferase | 5,6-Dimethylbenzimidazole + Nicotinate D-ribonucleotide => N1-(5-Phospho-alpha-D-ribosyl)-5,6-dimethylbenzimidazole + proton + Nicotinate | cytosol | 2.4.2.21 | - | -
NAPRTase | proton + Nicotinate + 5-Phospho-alpha-D-ribose 1-diphosphate => Nicotinate D-ribonucleotide + Diphosphate | cytosol | 2.4.2.11 | ERR1022443.contigs.RAST.CDS.2626 | -
nucleotide phosphatase | proton + Nicotinate + alpha-D-Ribose 1-phosphate <=> Nicotinate D-ribonucleoside + hydrogenphosphate | cytosol | 2.4.2.1 | ERR1022443.contigs.RAST.CDS.652 or ERR1022443.contigs.RAST.CDS.972 | -
L-aspartate oxidase | L-aspartate + O2 => Hydrogen peroxide + proton + Iminoaspartate | cytosol | 1.4.3.16 | ERR1022443.contigs.RAST.CDS.2056 | -
NAD Kinase | ATP + Nicotinamide adenine dinucleotide => ADP + proton + Nicotinamide adenine dinucleotide phosphate | cytosol | 2.7.1.23 | ERR1022443.contigs.RAST.CDS.2848 | -
NAD kinase (dTTP) | dTTP + Nicotinamide adenine dinucleotide => dTDP + proton + Nicotinamide adenine dinucleotide phosphate | cytosol | 2.7.1.23 | ERR1022443.contigs.RAST.CDS.2848 | -
Purine-Nucleoside Phosphorylase | hydrogenphosphate + N-Ribosylnicotinamide <=> proton + Nicotinamide + alpha-D-Ribose 1-phosphate | cytosol | 2.4.2.-, 2.4.2.1 | ERR1022443.contigs.RAST.CDS.972 or ERR1022443.contigs.RAST.CDS.652 | -
nicotinamidase | Water + Nicotinamide => Nicotinate + Ammonium | cytosol | 3.5.1.19 | ERR1022443.contigs.RAST.CDS.1586 | -

Genes: ERR1022443.contigs.RAST.CDS.2056, ERR1022443.contigs.RAST.CDS.2848, ERR1022443.contigs.RAST.CDS.2510, ERR1022443.contigs.RAST.CDS.2626, ERR1022443.contigs.RAST.CDS.1586, ERR1022443.contigs.RAST.CDS.2768, ERR1022443.contigs.RAST.CDS.2055, ERR1022443.contigs.RAST.CDS.652, ERR1022443.contigs.RAST.CDS.972, ERR1022443.contigs.RAST.CDS.2057

Subsystem: NAD metabolism